Inositol phosphate metabolism in Liquorilactobacillus uvarum DSM 19971
Subsystem of Lactobacillus uvarum DSM 19971 (Tjmoutinho/Lactobacillus), a genome-scale metabolic model of Liquorilactobacillus uvarum DSM 19971. It holds 3 reactions and 2 genes.
The model file names no subsystems; reactions are grouped by the subsystem or pathway that their identifiers have in BiGG, VMH, KEGG or MetaCyc, so a group may be only a fragment of its pathway.

- H2O + Inositol 1-phosphate → Phosphate + L-Inositol in the cytosol. 1D-myo-Inositol 1-phosphate phosphohydrolase (EC 3.1.3.25), encoded by 1423812_._3_._peg_._1526.
- H2O + Inositol 4-phosphate → Phosphate + L-Inositol in the cytosol. 1D-myo-Inositol 4-phosphate phosphohydrolase (EC 3.1.3.25), encoded by 1423812_._3_._peg_._1526.
- 2-Inosose → H2O + DKDI in the cytosol. 2,4,6/3,5-Pentahydroxycyclohexanone hydro-lyase (EC 4.2.1.44), encoded by 1423812_._3_._peg_._2109.